Gut microbiome atlas model msp_0426: Pyrimidine metabolism
Organism: Dialister sp. CAG:486 (metagenomic species pangenome msp_0426)
51 reactions.
The model file names no subsystems; reactions are grouped by the subsystem or pathway that their identifiers have in BiGG, VMH, KEGG or MetaCyc, so a group may be only a fragment of its pathway.

reaction | equation | compartment | EC | gene rule | PMID
rxn00107 | ATP + 2'-Deoxy-5-hydroxymethylcytidine-5'-diphosphate ⇌ ADP + 2'-Deoxy-5-hydroxymethylcytidine-5'-triphosphate | cytosol | 2.7.4.6 | - | -
ATP:nucleoside-diphosphate phosphatransferase | ATP + UDP ⇌ ADP + UTP | cytosol | 2.7.4.6 | - | -
UTP:cytidine 5'-phosphotransferase | UTP + Cytidine → UDP + CMP | cytosol | 2.7.1.48 | - | -
UTP:ammonia ligase(ADP-forming) | ATP + NH3 + UTP ⇌ ADP + Phosphate + CTP + 2 H+ | cytosol | 6.3.4.2 | - | -
CTP pyrophosphohydrolase | H2O + CTP → PPi + CMP | cytosol | 3.6.1.8 | - | -
CTP aminohydrolase | H2O + CTP + H+ → NH3 + UTP | cytosol | 3.5.4.13 | - | -
UTP:ammonia ligase(ADP-forming) | H2O + ATP + L-Glutamine + UTP → ADP + Phosphate + L-Glutamate + CTP + 2 H+ | cytosol | 6.3.4.2 | - | -
ATP:nucleoside-diphosphate phosphatransferase | ATP + CDP ⇌ ADP + CTP | cytosol | 2.7.4.6 | - | -
Uridine triphosphate pyrophosphohydrolase | H2O + UTP → PPi + UMP | cytosol | 3.6.1.8, 3.6.1.19 | - | -
ATP:nucleoside-phosphate phosphotransferase | ATP + UMP ⇌ ADP + UDP | cytosol | 2.7.4.4, 2.7.4.14, 2.7.4.22, 2.7.4.- | - | -
Uridine 5'-monophosphate phosphohydrolase | H2O + UMP → Phosphate + H+ + Uridine | cytosol | 3.1.3.5, 3.1.3.5 | - | -
ATP:uridine 5'-phosphotransferase | ATP + Uridine → ADP + UMP | cytosol | 2.7.1.48 | - | -
Orotidine-5'-phosphate carboxy-lyase | H+ + Orotidylic acid ⇌ CO2 + UMP | cytosol | 4.1.1.23 | - | -
UTP:uridine 5'-phosphotransferase | UTP + Uridine → UDP + UMP | cytosol | 2.7.1.48 | - | -
GTP:uridine 5'-phosphotransferase | GTP + Uridine → GDP + UMP | cytosol | 2.7.1.48 | - | -
ITP:uridine 5'-phosphotransferase | ITP + Uridine → IDP + UMP | cytosol | 2.7.1.48 | - | -
Uridine:orthophosphate ribosyltransferase | Phosphate + H+ + Uridine ⇌ Uracil + Ribose 1-phosphate | cytosol | 2.4.2.2, 2.4.2.3 | - | -
UMP:pyrophosphate phosphoribosyltransferase | Uracil + PRPP → PPi + UMP | cytosol | 2.4.2.9 | - | -
deoxyuridine:orthophosphate 2-deoxy-D-ribosyltransferase | Phosphate + H+ + Deoxyuridine ⇌ Uracil + deoxyribose-1-phosphate | cytosol | 2.4.2.1, 2.4.2.4, 2.4.2.23, 2.4.2.2 | - | -
Thymidine:orthophosphate deoxyribosyltransferase | Phosphate + H+ + Thymidine ⇌ Thymine + deoxyribose-1-phosphate | cytosol | 2.4.2.4 | - | -
Cytidine:orthophosphate alpha-D-ribosyltransferase | Phosphate + H+ + Cytidine ⇌ Cytosine + Ribose 1-phosphate | cytosol | 2.4.2.2 | - | -
Cytidine-5'-monophosphate phosphoribo(deoxyribo)hydrolase | H2O + CMP ⇌ ribose-5-phosphate + Cytosine | cytosol | 3.2.2.10 | - | -
Cytidine ribohydrolase | H2O + Cytidine ⇌ D-Ribose + Cytosine | cytosol | 3.2.2.8 | - | -
dGTP:uridine 5'-phosphotransferase | dGTP + Uridine → UMP + dGDP | cytosol | 2.7.1.48 | - | -
dUTP:uridine 5'-phosphotransferase | Uridine + dUTP → UMP + dUDP | cytosol | 2.7.1.48 | - | -
ATP:dTMP phosphotransferase | ATP + dUMP ⇌ ADP + dUDP | cytosol | 2.7.4.4, 2.7.4.9 | - | -
ATP:nucleoside-diphosphate phosphatransferase | ATP + dUDP ⇌ ADP + dUTP | cytosol | 2.7.4.6 | - | -
dUTP nucleotidohydrolase | H2O + dUTP → PPi + dUMP | cytosol | 3.6.1.19, 3.6.1.23 | - | -
5'-nucleotidase (dUMP) | H2O + dUMP → Phosphate + H+ + Deoxyuridine | cytosol | 3.1.3.5, 3.1.3.5 | - | -
ATP:deoxyuridine 5'-phosphotransferase | ATP + Deoxyuridine → ADP + dUMP | cytosol | 2.7.1.21 | - | -
dUTP:cytidine 5'-phosphotransferase | dUTP + Cytidine → CMP + dUDP | cytosol | 2.7.1.48 | - | -
Ribonucleotide reductase: UTP | UTP + trdrd → H2O + dUTP + trdox | cytosol | 1.17.4.2 | - | -
UDPglucose pyrophosphohydrolase | H2O + UDP-glucose → Glucose-1-phosphate + UMP | cytosol | 3.6.1.8, 3.6.1.9, 3.6.1.45 | - | -
Cytidine-5'-monophosphate phosphohydrolase | H2O + CMP → Phosphate + H+ + Cytidine | cytosol | 3.1.3.5, 3.1.3.5 | - | -
ATP:cytidine 5'-phosphotransferase | ATP + Cytidine → ADP + CMP | cytosol | 2.7.1.48 | - | -
GTP:cytidine 5'-phosphotransferase | GTP + Cytidine → GDP + CMP | cytosol | 2.7.1.48 | - | -
ITP:cytidine 5'-phosphotransferase | ITP + Cytidine → CMP + IDP | cytosol | 2.7.1.48 | - | -
Cytidine aminohydrolase | H2O + H+ + Cytidine → NH3 + Uridine | cytosol | 3.5.4.5 | - | -
dGTP:cytidine 5'-phosphotransferase | dGTP + Cytidine → CMP + dGDP | cytosol | 2.7.1.48 | - | -
ATP:CMP phosphotransferase | ATP + CMP ⇌ ADP + CDP | cytosol | 2.7.4.14 | - | -
Carbon-dioxide:L-glutamine amido-ligase (ADP-forming, | H2O + 2 ATP + L-Glutamine + H2CO3 → 2 ADP + Phosphate + L-Glutamate + H+ + Carbamoylphosphate | cytosol | 6.3.5.5 | - | -
Carbamoyl-phosphate:L-aspartate carbamoyltransferase | L-Aspartate + Carbamoylphosphate → Phosphate + 2 H+ + N-Carbamoyl-L-aspartate | cytosol | 2.1.3.2 | - | -
(S)-Dihydroorotate amidohydrolase | H2O + S-Dihydroorotate ⇌ H+ + N-Carbamoyl-L-aspartate | cytosol | 3.5.2.3 | - | -
N-Carbamoyl-beta-alanine amidohydrolase | H2O + 2 H+ + 3-Ureidopropanoate → CO2 + NH3 + beta-Alanine | cytosol | 3.5.1.6 | - | -
P1,P4-Bis(5'-nucleosyl)-tetraphosphate nucleotidohydrolase | H2O + UppppU → UTP + UMP | cytosol | 3.6.1.17 | - | -
(S)-Dihydroorotate:(acceptor) oxidoreductase | NADH + H+ + Orotate → NAD + S-Dihydroorotate | cytosol | 1.3.1.14, 1.3.99.11, 1.3.3.2 | - | -
Orotidine-5'-phosphate:pyrophosphate phosphoribosyltransferase | PRPP + Orotate → PPi + Orotidylic acid | cytosol | 2.4.2.10 | - | -
ATP:dTMP phosphotransferase | ATP + dTMP ⇌ ADP + dTDP | cytosol | 2.7.4.12, 2.7.4.9 | - | -
Deoxycytidine aminohydrolase | H2O + H+ + Deoxycytidine → NH3 + Deoxyuridine | cytosol | 3.5.4.14, 3.5.4.5 | - | -
3-Ureidoisobutyrate amidohydrolase | H2O + 2 H+ + 3-Ureidoisobutyrate → CO2 + NH3 + 3-Aminoisobutanoate | cytosol | 3.5.1.6 | - | -
TRDR | NADP + trdrd → NADPH + H+ + trdox | cytosol | 1.6.4.5, 1.8.1.9 | - | -